Cardiolipin Biosynthesis CL(a-13:0/i-22:0/i-22:0/i-14:0) (SMP0048772, PW049680)

Organism: Homo sapiens
Category: Disease

Description
Cardiolipin (CL) is an important component of the inner mitochondrial membrane where it constitutes about 20% of the total lipid composition. It is essential for the optimal function of numerous enzymes that are involved in mitochondrial energy metabolism. (Wikipedia) Cardiolipin biosynthesis occurs mainly in the mitochondria, but there also exists an alternative synthesis route for CDP-diacylglycerol that takes place in the endoplasmic reticulum. This second route may supplement this pathway. All membrane-localized enzymes are coloured dark green in the image. First, dihydroxyacetone phosphate (or glycerone phosphate) from glycolysis is used by the cytosolic enzyme glycerol-3-phosphate dehydrogenase [NAD(+)] to synthesize sn-glycerol 3-phosphate. Second, the mitochondrial outer membrane enzyme glycerol-3-phosphate acyltransferase esterifies an acyl-group to the sn-1 position of sn-glycerol 3-phosphate to form 1-acyl-sn-glycerol 3-phosphate (lysophosphatidic acid or LPA). Third, the enzyme 1-acyl-sn-glycerol-3-phosphate acyltransferase converts LPA into phosphatidic acid (PA or 1,2-diacyl-sn-glycerol 3-phosphate) by esterifying an acyl-group to the sn-2 position of the glycerol backbone. PA is then transferred to the inner mitochondrial membrane to continue cardiolipin synthesis. Fourth, magnesium-dependent phosphatidate cytidylyltransferase catalyzes the conversion of PA into CDP-diacylglycerol. Fifth, CDP-diacylglycerol--glycerol-3-phosphate 3-phosphatidyltransferase synthesizes phosphatidylglycerophosphate (PGP). Sixth, phosphatidylglycerophosphatase and protein-tyrosine phosphatase dephosphorylates PGP to form phosphatidylglycerol (PG). Last, cardiolipin synthase catalyzes the synthesis of cardiolipin by transferring a phosphatidyl group from a second CDP-diacylglycerol to PG. It requires a divalent metal cation cofactor. Newly synthesized cardiolipins undergo remodeling, a process carried out by the enzyme tafazzin. A mutated tafazzin gene disrupts this post-synthetic remodeling and causes Barth syndrome (BTHS), an X-linked human disease (PMID: 16973164). BTHS patients seem to lack acyl specificity and consequently, many potential cardiolipin species can exist (PMID: 16226238).

Reactions
1. NADH + Dihydroxyacetone phosphate + Hydrogen Ion => NAD + Glycerol 3-phosphate; catalyst: Glycerol-3-phosphate dehydrogenase [NAD(+)], cytoplasmic (GPD1)
2. Anteisotridecanoyl-CoA + Glycerol 3-phosphate => Coenzyme A + LPA(a-13:0/0:0); catalyst: Glycerol-3-phosphate acyltransferase 1, mitochondrial (GPAM)
3. LPA(a-13:0/0:0) + Isodocosanoyl-CoA => Coenzyme A + PA(a-13:0/i-22:0); catalyst: 1-acyl-sn-glycerol-3-phosphate acyltransferase epsilon (AGPAT5)
4. Cytidine triphosphate + PA(a-13:0/i-22:0) => CDP-DG(a-13:0/i-22:0) + Pyrophosphate; catalyst: Phosphatidate cytidylyltransferase 2 (CDS2); EC 2.7.7.41
5. CDP-DG(a-13:0/i-22:0) + Glycerol 3-phosphate => PGP(a-13:0/i-22:0) + Cytidine monophosphate; catalyst: CDP-diacylglycerol--glycerol-3-phosphate 3-phosphatidyltransferase, mitochondrial (PGS1); EC 2.7.8.5
6. PGP(a-13:0/i-22:0) + Water => PG(a-13:0/i-22:0) + Phosphate; catalyst: Phosphatidylglycerophosphatase and protein-tyrosine phosphatase 1 (PTPMT1)
7. CDP-DG(i-22:0/i-14:0) + PG(a-13:0/i-22:0) => Cytidine monophosphate + CL(a-13:0/i-22:0/i-22:0/i-14:0); catalyst: Cardiolipin synthase (CRLS1)

Linked pathways
Glycolysis via Dihydroxyacetone phosphate

Proteins
Phosphatidate cytidylyltransferase 2 (CDS2, O95674); Cardiolipin synthase (CRLS1, Q9UJA2); CDP-diacylglycerol--glycerol-3-phosphate 3-phosphatidyltransferase, mitochondrial (PGS1, Q32NB8); Glycerol-3-phosphate acyltransferase 1, mitochondrial (GPAM, Q9HCL2); Glycerol-3-phosphate dehydrogenase [NAD(+)], cytoplasmic (GPD1, P21695); Phosphatidylglycerophosphatase and protein-tyrosine phosphatase 1 (PTPMT1, Q8WUK0); 1-acyl-sn-glycerol-3-phosphate acyltransferase epsilon (AGPAT5, Q9NUQ2)

Metabolites
Anteisotridecanoyl-CoA; CDP-DG(a-13:0/i-22:0); CDP-DG(i-22:0/i-14:0); CL(a-13:0/i-22:0/i-22:0/i-14:0); Coenzyme A; Cytidine monophosphate; Cytidine triphosphate; Dihydroxyacetone phosphate; Glycerol 3-phosphate; Hydrogen Ion; Isodocosanoyl-CoA; LPA(a-13:0/0:0); NAD; NADH; PA(a-13:0/i-22:0); PG(a-13:0/i-22:0); PGP(a-13:0/i-22:0); Phosphate; Pyrophosphate; Water

References
PMID 16678169, PMID 21173190, PMID 22409430, PMID 18238778, PMID 16460752, PMID 24549054, PMID 7772607, PMID 14702039, PMID 17974005